Styrene degradation in Hahella chejuensis (strain KCTC 2396)
Subsystem of Path2Models BMID000000141865, a genome-scale metabolic model of Hahella chejuensis (strain KCTC 2396). It holds 9 reactions and 11 genes.
The model assigns no subsystems; reactions are grouped by the KEGG pathway of their KEGG reaction, so a group may be only a fragment of its pathway. Arrows are two-way because the pipeline did not curate directions.

- H(+) + 4-maleylacetoacetate <-> homogentisate + dioxygen in the intracellular. Homogentisate:oxygen 1,2-oxidoreductase (decyclizing) (EC 1.13.11.5), encoded by HCH_00954 or MetaCyc_GHAL_920_MONOMER. KEGG R02519.
- H(+) + H2O + 2-phenylacetamide <-> H(+) + NH4(+) + phenylacetate in the intracellular. 2-phenylacetamide amidohydrolase (EC 3.5.1.4), encoded by HCH_06624. KEGG R02540.
- 2 H2O + phenylacetonitrile <-> NH4(+) + phenylacetate in the intracellular. phenylacetonitrile aminohydrolase (EC 3.5.5.1), encoded by HCH_05328. KEGG R07855.
- H2O + acrylamide <-> acrylate + NH4(+) in the intracellular. R05551 (EC 3.5.1.4, 3.5.1.49), encoded by HCH_06624 or MetaCyc_GHAL_1865_MONOMER or MetaCyc_GHAL_2939_MONOMER or MetaCyc_GHAL_4000_MONOMER or MetaCyc_GHAL_6512_MONOMER. KEGG R05551.
- H(+) + 2 H2O + acrylonitrile <-> H(+) + acrylate + NH4(+) in the intracellular. Acrylonitrile aminohydrolase (EC 3.5.5.1, 3.5.5.5, 3.5.5.7), no gene assigned. KEGG R05358.
- (S)-lactate + acetyl-CoA(4-) <-> lactoyl-CoA(4-) + acetate in the intracellular. R05508 (EC 2.8.3.1), encoded by HCH_04276. KEGG R05508.
- H2O + acrylonitrile <-> acrylamide in the intracellular. acrylamide hydro-lyase (EC 4.2.1.66, 4.2.1.84), no gene assigned. KEGG R05379.
- 4-maleylacetoacetate <-> 4-fumarylacetoacetate(2-) in the intracellular. 4-Maleylacetoacetate cis-trans-isomerase (EC 5.2.1.2), encoded by MetaCyc_GHAL_918_MONOMER. KEGG R03181.
- H2O + 4-fumarylacetoacetate(2-) <-> H(+) + acetoacetate + fumarate(2-) in the intracellular. 4-fumarylacetoacetate fumarylhydrolase (EC 3.7.1.2), encoded by HCH_00953. KEGG R01364.